Tyrosine, Tryptophan, and Phenylalanine Metabolism in an organism or community that the file does not name
Subsystem of iCTH754 (maranasgroup/iCTH669), a genome-scale metabolic model of an organism or community that the file does not name. It holds 13 reactions and 20 genes.
The model file names no subsystems; reactions are grouped by the subsystem or pathway that their identifiers have in BiGG, VMH, KEGG or MetaCyc, so a group may be only a fragment of its pathway.

reaction | equation | compartment | EC | gene rule | PMID
PHETA1: Phenylalanine transaminase | 2 Oxoglutarate c + L Phenylalanine c <-> L Glutamate c + Phenylpyruvate_c | cytosol | 2.6.1.1, 2.6.1.5, 2.6.1.9, 2.6.1.57 | CLO1313_RS07420_CDS_1 [CLO1313_RS07420] or CLO1313_RS09395_CDS_1 [CLO1313_RS09395] or CLO1313_RS01930_CDS_1 [CLO1313_RS01930] or CLO1313_RS08370_CDS_1 [CLO1313_RS08370] or CLO1313_RS02140_CDS_1 [CLO1313_RS02140] or CLO1313_RS08165_CDS_1 [CLO1313_RS08165] | -
TYRTA: Tyrosine transaminase | 2 Oxoglutarate c + L Tyrosine c <-> p hydroxyphenylpyruvate c + L Glutamate c | cytosol | 2.6.1.1, 2.6.1.5, 2.6.1.9, 2.6.1.57 | CLO1313_RS07420_CDS_1 [CLO1313_RS07420] or CLO1313_RS09395_CDS_1 [CLO1313_RS09395] or CLO1313_RS01930_CDS_1 [CLO1313_RS01930] or CLO1313_RS08370_CDS_1 [CLO1313_RS08370] or CLO1313_RS02140_CDS_1 [CLO1313_RS02140] or CLO1313_RS08165_CDS_1 [CLO1313_RS08165] | -
ANS: Anthranilate synthase | Chorismate_c + L Glutamine c -> Anthranilate_c + L Glutamate c + H plus c + Pyruvate_c | cytosol | 4.1.3.27 | CLO1313_RS06820_CDS_1 [CLO1313_RS06820] | -
ANPRT: Anthranilate phosphoribosyltransferase | Anthranilate_c + 5-Phospho-alpha-D-ribose 1-diphosphate -> H plus c + PPi_c + N 5 phosphoribosyl anthranilate c | cytosol | 2.4.2.18 | CLO1313_RS06825_CDS_1 [CLO1313_RS06825] | -
PPNDH: Prephenate dehydratase | H plus c + Prephenate_c -> CO2_c + H2O_c + Phenylpyruvate_c | cytosol | 4.2.1.51, 4.2.1.91 | CLO1313_RS14905_CDS_1 [CLO1313_RS14905] | -
QUINDH: Quinate dehydrogenase | 5 Dehydroquinate c + H plus c + NADH_c -> NAD_c + Quinate_c | cytosol | 1.1.1.24, 1.1.1.282 | CLO1313_RS06920_CDS_1 [CLO1313_RS06920] | -
PPND: Prephenate dehydrogenase | NAD_c + Prephenate_c -> p hydroxyphenylpyruvate c + CO2_c + NADH_c | cytosol | 1.3.1.12 | CLO1313_RS12510_CDS_1 [CLO1313_RS12510] | -
IGPS: Indole-3-glycerol-phosphate synthase | 1 2 carboxyphenylamino 1 deoxyribulose 5 phosphate c + H plus c -> Indoleglycerol phosphate c + CO2_c + H2O_c | cytosol | 4.1.1.48 | CLO1313_RS06830_CDS_1 [CLO1313_RS06830] | -
TRPS3: Tryptophan synthase (indoleglycerol phosphate) | Indoleglycerol phosphate c -> Glyceraldehyde3 phosphate c + indol_c | cytosol | 4.1.2.8, 4.2.1.20 | CLO1313_RS04305_CDS_1 [CLO1313_RS04305] or CLO1313_RS04300_CDS_1 [CLO1313_RS04300] or CLO1313_RS05330_CDS_1 [CLO1313_RS05330] | -
TRPS2: Tryptophan synthase (indole) | indol_c + L Serine c -> H2O_c + L Tryptophan c | cytosol | 4.2.1.20 | CLO1313_RS04305_CDS_1 [CLO1313_RS04305] or CLO1313_RS04300_CDS_1 [CLO1313_RS04300] or CLO1313_RS05330_CDS_1 [CLO1313_RS05330] | -
CHORM: Chorismate mutase | Chorismate_c -> Prephenate_c | cytosol | 5.4.99.5 | CLO1313_RS07640_CDS_1 [CLO1313_RS07640] or CLO1313_RS04470_CDS_1 [CLO1313_RS04470] | -
DHQS: 3-dehydroquinate synthase | DAHP_c -> 5 Dehydroquinate c + Phosphate_c | cytosol | 4.2.3.4 | CLO1313_RS07260_CDS_1 [CLO1313_RS07260] | -
PSCVT: 3-phosphoshikimate 1-carboxyvinyltransferase | Phosphoenolpyruvate_c + 3 phosphoshikimate c -> 5 O 1 Carboxyvinyl 3 phosphoshikimate c + Phosphate_c | cytosol | 2.5.1.19 | CLO1313_RS03255_CDS_1 [CLO1313_RS03255] or CLO1313_RS12515_CDS_1 [CLO1313_RS12515] | -